One subsystem of SRR9206332.asm1 (Gibbons-Lab/2021_microbiome_course_data), a genome-scale metabolic model of an organism or community that the file does not name: 17 reactions and 12 genes.
The model file names no subsystems; reactions are grouped by the subsystem or pathway that their identifiers have in BiGG, VMH, KEGG or MetaCyc, so a group may be only a fragment of its pathway.

1. AAAN
   Acetaldehyde + Acetyl-CoA + H+ + NADH <=> S-acetoin + CoA + NAD+  (cytosol)
   Genes: k141_31_1

2. Alcohol dehydrogenase (butanol) NADP depnedent, EC 1.1.1.-, 1.1.1.1, 1.1.1.188, 1.1.1.2, 1.1.1.21
   Butanol + NADP+ => Butanal + H+ + NADPH  (cytosol)
   Genes: k141_50_23

3. Butanol synthase, EC 1.1.1.-
   Butanal + H+ + NADH <=> 1-Butanol + NAD+  (cytosol)
   Genes: k141_3_87 or k141_41_117 or k141_41_238 or k141_50_23

4. Butanol synthase (NADPH), EC 1.1.1.-, 1.1.1.1, 1.1.1.188, 1.1.1.2, 1.1.1.21
   Butanal + H+ + NADPH => 1-Butanol + NADP+  (cytosol)
   Genes: k141_3_87 or k141_50_23

5. 3-HYDROXYBUTYRATE-DEHYDROGENASE-RXN, EC 1.1.1.30
   (R)-3-Hydroxybutanoate + NAD+ <=> Acetoacetate + H+ + NADH  (cytosol)
   Genes: k141_41_238 or k141_50_213

6. Butyrate kinase, EC 2.7.2.7
   ATP + Butyrate (n-C4:0) <=> ADP + Butanoyl phosphate  (cytosol)
   Genes: k141_11_59

7. Phosphate butyryltransferase, EC 2.3.1.19
   Butanoyl-CoA + Phosphate <=> Butanoyl phosphate + CoA  (cytosol)
   Genes: k141_11_60

8. HCO3 equilibration reaction, EC 4.2.1.1
   CO2 + H2O <=> H+ + Bicarbonate  (cytosol)
   Genes: k141_61_191 (can also be spontaneous)

9. SSAH
   2 H+ + NADH + Succinic semialdehyde <=> 4-hydroxybutyrate + NAD+  (cytosol)

10. A4HBCT
   Acetyl-CoA + 4-hydroxybutyrate => 4-Hydroxybutanoyl-CoA + Acetate + H+  (cytosol)
   Genes: k141_45_4

11. 4-hydroxybutanoyl-CoA dehydratase
   4-Hydroxybutanoyl-CoA => H2O + Vinylacetyl-CoA  (cytosol)

12. T2ECR
   Crotonoyl-CoA + H+ + NADPH => Butanoyl-CoA + NADP+  (cytosol)
   Genes: k141_41_154

13. BNOCA
   Butanoyl-CoA + H+ + NADPH => Butanal + CoA + NADP+  (cytosol)
   Genes: k141_3_87 or k141_50_23

14. Butyryl-coA reductase (NADH), EC 1.2.1.10, 1.2.1.57, 1.2.1.87
   Butanoyl-CoA + H+ + NADH => Butanal + CoA + NAD+  (cytosol)
   Genes: k141_3_87 or k141_50_23

15. Acetoin dehydrogenase, EC 1.1.1.303
   R Acetoin + NAD+ => Diacetyl + H+ + NADH  (cytosol)

16. ACTD_1
   Diacetyl + NADH + H+ => R Acetoin + NAD+  (cytosol)
   Genes: k141_34_57

17. SAOR
   Diacetyl + NADH + H+ => S-acetoin + NAD+  (cytosol)
   Genes: k141_34_57

Genes: k141_45_4, k141_31_1, k141_34_57, k141_50_23, k141_41_238, k141_50_213, k141_3_87, k141_41_117, k141_11_59, k141_61_191, k141_11_60, k141_41_154

Subsystem: Butanoate metabolism